Pathway: Thiamine metabolism - Porphyromonas gingivalis ATCC 33277
KEGG pathway pgn00730
Organism: Porphyromonas gingivalis ATCC 33277 (Prokaryotes > Bacteria > Bacteroidota > Porphyromonas)
Genes are placed on KEGG's reference pathway by orthology. The organism may not use every step.
Class: Metabolism > Metabolism of cofactors and vitamins

Thiamine biosynthesis, prokaryotes, AIR (+ DXP/tyrosine) => TMP/TPP (module M00127, partly present):
1. Sulfur-carrier protein => Adenylyl-[sulfur-carrier protein]. Reaction R07459. No gene is listed for this step.
2. Adenylyl-[sulfur-carrier protein] => Thiocarboxy-[sulfur-carrier protein]. Reaction R07461. No gene is listed for this step.
3. New starting compound: L-Tyrosine => Iminoglycine. L-Tyrosine + S-Adenosyl-L-methionine + Reduced acceptor <=> Iminoglycine + 4-Cresol + 5'-Deoxyadenosine + L-Methionine + Acceptor (R10246, EC 4.1.99.19). Catalysed by 2-iminoacetate synthase: PGN_0157.
4. 1-Deoxy-D-xylulose 5-phosphate + Iminoglycine + Thiocarboxy-[sulfur-carrier protein] => 2-[(2R,5Z)-2-Carboxy-4-methylthiazol-5(2H)-ylidene]ethyl phosphate. 1-Deoxy-D-xylulose 5-phosphate + Iminoglycine + Thiocarboxy-[sulfur-carrier protein] <=> 2-[(2R,5Z)-2-Carboxy-4-methylthiazol-5(2H)-ylidene]ethyl phosphate + Sulfur-carrier protein + 2 H2O (R10247, EC 2.8.1.10). Catalysed by thiazole synthase: PGN_0158.
5. 2-[(2R,5Z)-2-Carboxy-4-methylthiazol-5(2H)-ylidene]ethyl phosphate => 2-(2-Carboxy-4-methylthiazol-5-yl)ethyl phosphate. Reaction R09977. No gene is listed for this step.
6. New starting compound: Aminoimidazole ribotide => 4-Amino-2-methyl-5-(phosphooxymethyl)pyrimidine. Aminoimidazole ribotide + S-Adenosyl-L-methionine <=> 4-Amino-2-methyl-5-(phosphooxymethyl)pyrimidine + 5'-Deoxyadenosine + L-Methionine + Formate + CO (R03472, EC 4.1.99.17). Catalysed by phosphomethylpyrimidine synthase: PGN_0160.
7. 4-Amino-2-methyl-5-(phosphooxymethyl)pyrimidine => 4-Amino-5-hydroxymethyl-2-methylpyrimidine diphosphate. ATP + 4-Amino-2-methyl-5-(phosphooxymethyl)pyrimidine <=> ADP + 4-Amino-5-hydroxymethyl-2-methylpyrimidine diphosphate (R04509, EC 2.7.4.7). Catalysed by hydroxymethylpyrimidine kinase / phosphomethylpyrimidine kinase / thiamine-phosphate diphosphorylase: PGN_0159.
8. 4-Amino-5-hydroxymethyl-2-methylpyrimidine diphosphate + 2-(2-Carboxy-4-methylthiazol-5-yl)ethyl phosphate => Thiamin monophosphate. 4-Amino-5-hydroxymethyl-2-methylpyrimidine diphosphate + 2-(2-Carboxy-4-methylthiazol-5-yl)ethyl phosphate <=> Thiamin monophosphate + Diphosphate + CO2 (R10712, EC 2.5.1.3). Catalysed by hydroxymethylpyrimidine kinase / phosphomethylpyrimidine kinase / thiamine-phosphate diphosphorylase: PGN_0159.
9. Thiamin monophosphate => Thiamin diphosphate. ATP + Thiamin monophosphate <=> ADP + Thiamin diphosphate (R00617, EC 2.7.4.16). Catalysed by thiamine-monophosphate kinase: PGN_0678.

Thiamine biosynthesis, plants, AIR (+ NAD+) => TMP/thiamine/TPP (module M00897, partly present):
1. Glycine + NAD+ => ADP-5-ethyl-4-methylthiazole-2-carboxylate. Reaction R10685. No gene is listed for this step.
2. ADP-5-ethyl-4-methylthiazole-2-carboxylate => 2-(2-Carboxy-4-methylthiazol-5-yl)ethyl phosphate. Reaction R10711. No gene is listed for this step.
3. New starting compound: Aminoimidazole ribotide => 4-Amino-2-methyl-5-(phosphooxymethyl)pyrimidine. Reaction R03472 (PGN_0160), as in step 6 of module M00127.
4. 4-Amino-2-methyl-5-(phosphooxymethyl)pyrimidine => 4-Amino-5-hydroxymethyl-2-methylpyrimidine diphosphate. Reaction R04509 (PGN_0159), as in step 7 of module M00127.
5. 4-Amino-5-hydroxymethyl-2-methylpyrimidine diphosphate + 2-(2-Carboxy-4-methylthiazol-5-yl)ethyl phosphate => Thiamin monophosphate. Reaction R10712 (PGN_0159), as in step 8 of module M00127.
6. Thiamin monophosphate => Thiamine. Thiamin monophosphate + H2O <=> Thiamine + Orthophosphate (R02135, EC 3.1.3.1, 3.1.3.100). Catalysed by alkaline phosphatase: PGN_1049; ribosome biogenesis GTPase / thiamine phosphate phosphatase: PGN_1831.
7. Thiamine => Thiamin diphosphate. ATP + Thiamine <=> AMP + Thiamin diphosphate (R00619, EC 2.7.6.2). Catalysed by thiamine pyrophosphokinase: PGN_1828.

Thiamine salvage pathway, HMP/HET => TMP (module M00899, partly present):
1. 5-(2-Hydroxyethyl)-4-methylthiazole => 4-Methyl-5-(2-phosphooxyethyl)thiazole. Reaction R04448. No gene is listed for this step.
2. New starting compound: 4-Amino-5-hydroxymethyl-2-methylpyrimidine => 4-Amino-2-methyl-5-(phosphooxymethyl)pyrimidine. ATP + 4-Amino-5-hydroxymethyl-2-methylpyrimidine <=> ADP + 4-Amino-2-methyl-5-(phosphooxymethyl)pyrimidine (R03471, EC 2.7.1.49). Catalysed by hydroxymethylpyrimidine kinase / phosphomethylpyrimidine kinase / thiamine-phosphate diphosphorylase: PGN_0159.
3. 4-Amino-2-methyl-5-(phosphooxymethyl)pyrimidine => 4-Amino-5-hydroxymethyl-2-methylpyrimidine diphosphate. Reaction R04509 (PGN_0159), as in step 7 of module M00127.
4. 4-Amino-5-hydroxymethyl-2-methylpyrimidine diphosphate + 4-Methyl-5-(2-phosphooxyethyl)thiazole => Thiamin monophosphate. 4-Amino-5-hydroxymethyl-2-methylpyrimidine diphosphate + 4-Methyl-5-(2-phosphooxyethyl)thiazole <=> Diphosphate + Thiamin monophosphate (R03223, EC 2.5.1.3). Catalysed by hydroxymethylpyrimidine kinase / phosphomethylpyrimidine kinase / thiamine-phosphate diphosphorylase: PGN_0159.

Further reactions:
  Thiamin diphosphate => Thiamin monophosphate. Thiamin diphosphate + H2O <=> Thiamin monophosphate + Orthophosphate (R00615, EC 3.6.1.-). Catalysed by ribosome biogenesis GTPase / thiamine phosphate phosphatase: PGN_1831.
  Thiamin diphosphate => Thiamin triphosphate. Thiamin diphosphate + ADP <=> Thiamin triphosphate + AMP (R11319, EC 2.7.4.3). Catalysed by adenylate kinase: PGN_0814.
  D-Glyceraldehyde 3-phosphate + Pyruvate => 1-Deoxy-D-xylulose 5-phosphate. Pyruvate + D-Glyceraldehyde 3-phosphate <=> 1-Deoxy-D-xylulose 5-phosphate + CO2 (R05636, EC 2.2.1.7). Catalysed by 1-deoxy-D-xylulose-5-phosphate synthase: PGN_2081.
